Pseudomonas_putida_KT2440_SEED_model (yw595/SEED): Pyruvate metabolism
Organism: Pseudomonas putida KT2440
6 reactions and 6 genes.
The model file names no subsystems; reactions are grouped by the subsystem or pathway that their identifiers have in BiGG, VMH, KEGG or MetaCyc, so a group may be only a fragment of its pathway.

reaction | equation | compartment | EC | gene rule | PMID
rxn00162_2: Oxaloacetate carboxy-lyase | Oxaloacetate + H+ -> CO2 + Pyruvate | cytosol | 4.1.1.3 | peg.5277 | -
rxn00147_2: ATP:pyruvate,water phosphotransferase | H2O + ATP + Pyruvate -> Phosphate + AMP + Phosphoenolpyruvate + H+ | cytosol | 2.7.9.2 | peg.2062 | -
rxn00251_2: Orthophosphate:oxaloacetate carboxyl-lyase (phosphorylating) | Phosphate + Oxaloacetate + 2 H+ <-> H2O + CO2 + Phosphoenolpyruvate | cytosol | 4.1.1.31 | peg.1492 | -
rxn00500_2: (R)-Lactate:NAD+ oxidoreductase | NAD + D-Lactate <-> NADH + Pyruvate + H+ | cytosol | 1.1.1.28 | peg.1636 | -
rxn00330_2: L-Malate glyoxylate-lyase (CoA-acetylating) | H2O + Acetyl-CoA + Glyoxalate -> CoA + H+ + L-Malate | cytosol | 4.1.3.2 | peg.353 | -
rxn00159_2: (S)-Malate:NADP+ oxidoreductase(oxaloacetate-decarboxylating) | NAD + L-Malate -> NADH + CO2 + Pyruvate | cytosol | 1.1.1.39 | peg.5016 | -

Genes: peg.5016, peg.5277, peg.1492, peg.2062, peg.1636, peg.353